blankName (saracardoso/Metabolic_Models): Transport reactions (part 1 of 22)
Organism: Homo sapiens
4034 reactions and 586 genes.

1. MAR07294
   glucosyl-(alpha-D-mannosyl)6-beta-D-mannosyl-diacetylchitobiosyl-L-asparagine (protein) [endoplasmic reticulum] -> glucosyl-(alpha-D-mannosyl)6-beta-D-mannosyl-diacetylchitobiosyl-L-asparagine (protein) [Golgi apparatus]

2. MAR07295
   (alpha-D-Glucosyl)3-(alpha-D-mannosyl)8-beta-D-mannosyl-diacetylchitobiosyl-L-asparagine (protein) [endoplasmic reticulum] -> (alpha-D-Glucosyl)3-(alpha-D-mannosyl)8-beta-D-mannosyl-diacetylchitobiosyl-L-asparagine (protein) [Golgi apparatus] Closed in the default model.

3. MAR07296
   (alpha-D-Glucosyl)2-(alpha-D-mannosyl)8-beta-D-mannosyl-diacetylchitobiosyl-L-asparagine (protein) [endoplasmic reticulum] -> (alpha-D-Glucosyl)2-(alpha-D-mannosyl)8-beta-D-mannosyl-diacetylchitobiosyl-L-asparagine (protein) [Golgi apparatus] Closed in the default model.

4. MAR07297
   (alpha-D-Glucosyl)-(alpha-D-mannosyl)8-beta-D-mannosyl-diacetylchitobiosyl-L-asparagine (protein) [endoplasmic reticulum] -> (alpha-D-Glucosyl)-(alpha-D-mannosyl)8-beta-D-mannosyl-diacetylchitobiosyl-L-asparagine (protein) [Golgi apparatus] Closed in the default model.

5. MAR07298
   glucosyl-(alpha-D-mannosyl)7-beta-D-mannosyl-diacetylchitobiosyl-L-asparagine, isoform B (protein) [endoplasmic reticulum] -> glucosyl-(alpha-D-mannosyl)7-beta-D-mannosyl-diacetylchitobiosyl-L-asparagine, isoform B (protein) [Golgi apparatus] Closed in the default model.

6. MAR07299
   glucosyl-(alpha-D-mannosyl)7-beta-D-mannosyl-diacetylchitobiosyl-L-asparagine, isoform C (protein) [endoplasmic reticulum] -> glucosyl-(alpha-D-mannosyl)7-beta-D-mannosyl-diacetylchitobiosyl-L-asparagine, isoform C (protein) [Golgi apparatus] Closed in the default model.

7. MAR07300
   (alpha-D-mannosyl)7-beta-D-mannosyl-diacetylchitobiosyl-L-asparagine, isoform B (protein) [endoplasmic reticulum] -> (alpha-D-mannosyl)7-beta-D-mannosyl-diacetylchitobiosyl-L-asparagine, isoform B (protein) [Golgi apparatus] Closed in the default model.

8. MAR02514
   (4Z,7Z,10Z,13Z,16Z,19Z)-docosahexaenoyl-CoA [cytosol] <-> (4Z,7Z,10Z,13Z,16Z,19Z)-docosahexaenoyl-CoA [peroxisome]

9. MAR02412
   (4Z,7Z,10Z,13Z,16Z)-docosapentaenoyl-CoA [cytosol] <-> (4Z,7Z,10Z,13Z,16Z)-docosapentaenoyl-CoA [peroxisome]

10. MAR03106
   acetyl-CoA [cytosol] <-> acetyl-CoA [peroxisome]

11. MAR03481
   phytanoyl-CoA [cytosol] <-> phytanoyl-CoA [peroxisome]
   Genes: SCP2

12. MAR03517
   4(R),8-dimethyl-nonanoyl-CoA [cytosol] <-> 4(R),8-dimethyl-nonanoyl-CoA [peroxisome]

13. MAR01619, EC 6.2.1.7
   3alpha,7alpha,12alpha-trihydroxy-5beta-cholestanate [cytosol] -> 3alpha,7alpha,12alpha-trihydroxy-5beta-cholestanate [endoplasmic reticulum]
   Genes: SLC27A5 or SLC27A2
   Evidence: PMID 12543708 Closed in the default model.

14. MAR01620, EC 6.2.1.7
   3alpha,7alpha,12alpha-trihydroxy-5beta-cholestanate [cytosol] -> 3alpha,7alpha,12alpha-trihydroxy-5beta-cholestanate [mitochondria]
   Genes: SLC27A5 or SLC27A2
   Evidence: PMID 12543708 Closed in the default model.

15. Lipid, Flip-Flop Intracellular Transport (MAR01779), EC 2.3.1.21
   3alpha,7alpha,12alpha-trihydroxy-5beta-cholestanate [mitochondria] -> 3alpha,7alpha,12alpha-trihydroxy-5beta-cholestanate [peroxisome]
   Evidence: PMID 12840657 Closed in the default model.

16. MAR01622
   3alpha,7alpha,12alpha-trihydroxy-5beta-cholestanate [cytosol] + ATP [cytosol] + H2O [cytosol] -> 3alpha,7alpha,12alpha-trihydroxy-5beta-cholestanate [peroxisome] + ADP [cytosol] + H+ [cytosol] + Pi [cytosol]
   Genes: ABCD3
   Evidence: PMID 17173541 Closed in the default model.

17. MAR01623
   3alpha,7alpha,12alpha-trihydroxy-5beta-cholestanate [cytosol] -> 3alpha,7alpha,12alpha-trihydroxy-5beta-cholestanate [peroxisome] Closed in the default model.

18. MAR01629, EC 1.14.13.95
   25(R)THCA-CoA [cytosol] <-> 25(R)THCA-CoA [peroxisome]
   Genes: CYP8B1
   Evidence: PMID 12543708

19. MAR01630, EC 1.14.13.95
   25(R)THCA-CoA [cytosol] <-> 25(R)THCA-CoA [mitochondria]
   Genes: CYP8B1
   Evidence: PMID 12543708

20. MAR01631, EC 1.14.13.95
   25(R)THCA-CoA [cytosol] -> 25(R)THCA-CoA [endoplasmic reticulum]
   Genes: CYP8B1
   Evidence: PMID 12543708 Closed in the default model.

21. Postulated Transport Reaction (MAR02285)
   25(R)THCA-CoA [endoplasmic reticulum] + ATP [endoplasmic reticulum] + H2O [endoplasmic reticulum] -> 25(R)THCA-CoA [peroxisome] + ADP [endoplasmic reticulum] + H+ [endoplasmic reticulum] + Pi [endoplasmic reticulum]
   Evidence: PMID 12543708, 17034878 Closed in the default model.

22. MAR01665, EC 6.2.1.7
   cholate [peroxisome] -> cholate [cytosol]
   Genes: SLC27A5 or SLC27A2
   Evidence: PMID 12543708 Closed in the default model.

23. MAR01850
   cholate [cytosol] -> cholate [endoplasmic reticulum]
   Evidence: PMID 15975683 Closed in the default model.

24. MAR08658
   ATP [cytosol] + cholate [cytosol] + H2O [cytosol] -> ADP [cytosol] + cholate [extracellular] + H+ [cytosol] + Pi [cytosol]
   Genes: ABCB11 or ABCC3 Closed in the default model.

25. MAR08659
   cholate [extracellular] + HCO3- [cytosol] -> cholate [cytosol] + HCO3- [extracellular]
   Genes: SLCO1A2 or SLCO1B3 or SLCO1B1 Closed in the default model.

26. MAR06060
   GSH [cytosol] + HCO3- [cytosol] + lithocholate [extracellular] <-> GSH [extracellular] + HCO3- [extracellular] + lithocholate [cytosol]
   Genes: SLCO1A2 and SLCO1B3
   Evidence: PMID 11076394, 11076396, 14579113

27. MAR06062
   glycolithocholate [extracellular] + GSH [cytosol] + HCO3- [cytosol] <-> glycolithocholate [cytosol] + GSH [extracellular] + HCO3- [extracellular]
   Genes: SLCO1A2 and SLCO1B3
   Evidence: PMID 11076394, 11076396, 14579113

28. MAR06100
   GSH [cytosol] + HCO3- [cytosol] + reverse triiodthyronine [extracellular] <-> GSH [extracellular] + HCO3- [extracellular] + reverse triiodthyronine [cytosol]
   Genes: SLCO1A2 and SLCO1B3
   Evidence: PMID 11076394, 11076396, 14579113

29. MAR06220
   20-hydroxy-arachidonate [cytosol] + GSH [extracellular] + HCO3- [extracellular] -> 20-hydroxy-arachidonate [extracellular] + GSH [cytosol] + HCO3- [cytosol]
   Genes: SLCO2A1
   Evidence: PMID 11076394, 11076396, 14579113 Closed in the default model.

30. MAR08771
   ATP [cytosol] + GSH [cytosol] + H2O [cytosol] -> ADP [cytosol] + GSH [mitochondria] + H+ [cytosol] + Pi [cytosol] Closed in the default model.

31. MAR06391
   AKG [cytosol] + GSH [mitochondria] -> AKG [mitochondria] + GSH [cytosol]
   Genes: SLC25A11
   Evidence: PMID 15845418 Closed in the default model.

32. MAR08022
   AKG [cytosol] + L-2-aminoadipate [mitochondria] <-> AKG [mitochondria] + L-2-aminoadipate [cytosol]
   Genes: SLC25A21

33. MAR04237
   2-oxoadipate [cytosol] + AKG [mitochondria] -> 2-oxoadipate [mitochondria] + AKG [cytosol]
   Genes: SLC25A21
   Evidence: PMID 14598172 Closed in the default model.

34. MAR06014
   AKG [cytosol] + pyruvate [extracellular] <-> AKG [extracellular] + pyruvate [cytosol]
   Genes: SLC16A8 or SLC16A6 or SLC16A7 or SLC16A3 or SLC16A1 or SLC16A4 or SLC16A5
   Evidence: PMID 12739169

35. MAR04933
   AKG [extracellular] + Na+ [extracellular] -> AKG [cytosol] + Na+ [cytosol]
   Genes: SLC25A19
   Evidence: PMID 11287335, 11327718 Closed in the default model.

36. MAR06022
   acetate [extracellular] + AKG [cytosol] -> acetate [cytosol] + AKG [extracellular]
   Genes: SLC16A8 or SLC16A6 or SLC16A7 or SLC16A3 or SLC16A1 or SLC16A4 or SLC16A5
   Evidence: PMID 12739169 Closed in the default model.

37. MAR06001
   acetate [cytosol] + acetoacetate [extracellular] -> acetate [extracellular] + acetoacetate [cytosol]
   Genes: SLC16A8 or SLC16A6 or SLC16A7 or SLC16A3 or SLC16A1 or SLC16A4 or SLC16A5
   Evidence: PMID 12739169 Closed in the default model.

38. MAR04934
   acetate [extracellular] + Na+ [extracellular] -> acetate [cytosol] + Na+ [cytosol]
   Evidence: PMID 12107270, 12739169, 12829793, 17245649, 18375207, 8476015, 8557697, 9786900 Closed in the default model.

39. MAR06015
   acetate [cytosol] + pyruvate [extracellular] -> acetate [extracellular] + pyruvate [cytosol]
   Genes: SLC16A8 or SLC16A6 or SLC16A7 or SLC16A3 or SLC16A1 or SLC16A4 or SLC16A5
   Evidence: PMID 12739169 Closed in the default model.

40. MAR04935
   acetate [extracellular] + H+ [extracellular] -> acetate [cytosol] + H+ [cytosol]
   Genes: SLC16A8 or SLC16A6 or SLC16A7 or SLC16A3 or SLC16A1 or SLC16A4 or SLC16A5
   Evidence: PMID 12107270, 12739169, 12829793, 17173541, 17245649, 18305372, 18375207, 8476015, 8557697, 9651205, 9786900 Closed in the default model.

41. MAR06031
   acetate [cytosol] + formate [extracellular] -> acetate [extracellular] + formate [cytosol]
   Genes: SLC16A8 or SLC16A6 or SLC16A7 or SLC16A3 or SLC16A1 or SLC16A4 or SLC16A5
   Evidence: PMID 12739169 Closed in the default model.

42. MAR06008
   2-hydroxybutyrate [cytosol] + acetate [extracellular] -> 2-hydroxybutyrate [extracellular] + acetate [cytosol]
   Genes: SLC16A8 or SLC16A6 or SLC16A7 or SLC16A3 or SLC16A1 or SLC16A4 or SLC16A5
   Evidence: PMID 12739169 Closed in the default model.

43. MAR06009
   2-hydroxybutyrate [cytosol] + formate [extracellular] <-> 2-hydroxybutyrate [extracellular] + formate [cytosol]
   Genes: SLC16A8 or SLC16A6 or SLC16A7 or SLC16A3 or SLC16A1 or SLC16A4 or SLC16A5
   Evidence: PMID 12739169

44. MAR06054
   (R)-3-hydroxybutanoate [cytosol] + 2-hydroxybutyrate [extracellular] -> (R)-3-hydroxybutanoate [extracellular] + 2-hydroxybutyrate [cytosol]
   Genes: SLC16A8 or SLC16A6 or SLC16A7 or SLC16A3 or SLC16A1 or SLC16A4 or SLC16A5
   Evidence: PMID 12739169 Closed in the default model.

45. MAR05018
   (R)-3-hydroxybutanoate [extracellular] + H+ [extracellular] -> (R)-3-hydroxybutanoate [cytosol] + H+ [cytosol]
   Genes: SLC16A8 or SLC16A6 or SLC16A7 or SLC16A3 or SLC16A1 or SLC16A4 or SLC16A5
   Evidence: PMID 12739169, 18305372 Closed in the default model.

46. MAR06021
   (R)-3-hydroxybutanoate [cytosol] + pyruvate [extracellular] -> (R)-3-hydroxybutanoate [extracellular] + pyruvate [cytosol]
   Genes: SLC16A8 or SLC16A6 or SLC16A7 or SLC16A3 or SLC16A1 or SLC16A4 or SLC16A5
   Evidence: PMID 12739169 Closed in the default model.

47. MAR06041
   (R)-3-hydroxybutanoate [cytosol] + formate [extracellular] <-> (R)-3-hydroxybutanoate [extracellular] + formate [cytosol]
   Genes: SLC16A8 or SLC16A6 or SLC16A7 or SLC16A3 or SLC16A1 or SLC16A4 or SLC16A5
   Evidence: PMID 12739169

48. MAR06002
   acetoacetate [cytosol] + formate [extracellular] <-> acetoacetate [extracellular] + formate [cytosol]
   Genes: SLC16A8 or SLC16A6 or SLC16A7 or SLC16A3 or SLC16A1 or SLC16A4 or SLC16A5
   Evidence: PMID 12739169

49. MAR04976
   acetoacetate [extracellular] + H+ [extracellular] -> acetoacetate [cytosol] + H+ [cytosol]
   Genes: SLC16A8 or SLC16A6 or SLC16A7 or SLC16A3 or SLC16A1 or SLC16A4 or SLC16A5
   Evidence: PMID 12107270, 12739169, 12829793, 17173541, 17245649, 18305372, 18375207, 8476015, 8557697, 9786900 Closed in the default model.

50. MAR06000
   acetoacetate [cytosol] + pyruvate [extracellular] -> acetoacetate [extracellular] + pyruvate [cytosol]
   Genes: SLC16A8 or SLC16A6 or SLC16A7 or SLC16A3 or SLC16A1 or SLC16A4 or SLC16A5
   Evidence: PMID 12739169 Closed in the default model.

51. MAR06004
   acetoacetate [extracellular] + L-lactate [cytosol] -> acetoacetate [cytosol] + L-lactate [extracellular]
   Genes: SLC16A8 or SLC16A6 or SLC16A7 or SLC16A3 or SLC16A1 or SLC16A4 or SLC16A5
   Evidence: PMID 12739169 Closed in the default model.

52. MAR06003
   acetoacetate [cytosol] + propanoate [extracellular] -> acetoacetate [extracellular] + propanoate [cytosol]
   Genes: SLC16A8 or SLC16A6 or SLC16A7 or SLC16A3 or SLC16A1 or SLC16A4 or SLC16A5
   Evidence: PMID 12739169 Closed in the default model.

53. MAR06006
   2-hydroxybutyrate [cytosol] + acetoacetate [extracellular] -> 2-hydroxybutyrate [extracellular] + acetoacetate [cytosol]
   Genes: SLC16A8 or SLC16A6 or SLC16A7 or SLC16A3 or SLC16A1 or SLC16A4 or SLC16A5
   Evidence: PMID 12739169 Closed in the default model.

54. MAR08075
   2-hydroxybutyrate [extracellular] + H+ [extracellular] -> 2-hydroxybutyrate [cytosol] + H+ [cytosol]
   Genes: SLC16A7 or SLC16A3 or SLC16A1 Closed in the default model.

55. MAR06007
   2-hydroxybutyrate [cytosol] + pyruvate [extracellular] -> 2-hydroxybutyrate [extracellular] + pyruvate [cytosol]
   Genes: SLC16A8 or SLC16A6 or SLC16A7 or SLC16A3 or SLC16A1 or SLC16A4 or SLC16A5
   Evidence: PMID 12739169 Closed in the default model.

56. MAR06019
   butyrate [cytosol] + pyruvate [extracellular] <-> butyrate [extracellular] + pyruvate [cytosol]
   Genes: SLC16A8 or SLC16A6 or SLC16A7 or SLC16A3 or SLC16A1 or SLC16A4 or SLC16A5
   Evidence: PMID 12739169

57. MAR00155
   butyrate [extracellular] -> butyrate [cytosol]
   Genes: SLC27A6 or FABP3 or SLC27A1 or CD36 or SLC27A3 or FABP2 or FABP1 or FABP7 or FABP5 or SLC27A4 or FABP6 or FABP4 or FABP12 or FABP9 Closed in the default model.

58. MAR06034
   acetate [cytosol] + butyrate [extracellular] <-> acetate [extracellular] + butyrate [cytosol]
   Genes: SLC16A8 or SLC16A6 or SLC16A7 or SLC16A3 or SLC16A1 or SLC16A4 or SLC16A5
   Evidence: PMID 12739169

59. MAR06033
   acetate [extracellular] + L-lactate [cytosol] -> acetate [cytosol] + L-lactate [extracellular]
   Genes: SLC16A8 or SLC16A6 or SLC16A7 or SLC16A3 or SLC16A1 or SLC16A4 or SLC16A5
   Evidence: PMID 12739169 Closed in the default model.

60. MAR06032
   acetate [cytosol] + propanoate [extracellular] -> acetate [extracellular] + propanoate [cytosol]
   Genes: SLC16A8 or SLC16A6 or SLC16A7 or SLC16A3 or SLC16A1 or SLC16A4 or SLC16A5
   Evidence: PMID 12739169 Closed in the default model.

61. MAR06036
   (R)-3-hydroxybutanoate [cytosol] + acetate [extracellular] -> (R)-3-hydroxybutanoate [extracellular] + acetate [cytosol]
   Genes: SLC16A8 or SLC16A6 or SLC16A7 or SLC16A3 or SLC16A1 or SLC16A4 or SLC16A5
   Evidence: PMID 12739169 Closed in the default model.

62. MAR06035
   acetate [cytosol] + retinoate [extracellular] -> acetate [extracellular] + retinoate [cytosol]
   Genes: SLC16A8 or SLC16A6 or SLC16A7 or SLC16A3 or SLC16A1 or SLC16A4 or SLC16A5
   Evidence: PMID 12739169 Closed in the default model.

63. MAR06020
   pyruvate [cytosol] + retinoate [extracellular] <-> pyruvate [extracellular] + retinoate [cytosol]
   Genes: SLC16A8 or SLC16A6 or SLC16A7 or SLC16A3 or SLC16A1 or SLC16A4 or SLC16A5
   Evidence: PMID 12739169

64. MAR04928
   H+ [extracellular] + pyruvate [extracellular] -> H+ [cytosol] + pyruvate [cytosol]
   Genes: SLC16A8 or SLC16A6 or SLC16A7 or SLC16A3 or SLC16A1 or SLC16A4 or SLC16A5
   Evidence: PMID 12739169, 18305372 Closed in the default model.

65. MAR04926
   H+ [cytosol] + pyruvate [cytosol] -> H+ [mitochondria] + pyruvate [mitochondria]
   Genes: MPC1 or MPC2 or MPC1L
   Evidence: PMID 12739169, 18305372

66. MAR05426
   acetoacetate [cytosol] + pyruvate [mitochondria] <-> acetoacetate [mitochondria] + pyruvate [cytosol]

67. MAR04930
   H+ [cytosol] + pyruvate [cytosol] <-> H+ [peroxisome] + pyruvate [peroxisome]
   Genes: SLC16A8 or SLC16A6 or SLC16A7 or SLC16A3 or SLC16A1 or SLC16A4 or SLC16A5
   Evidence: PMID 12739169, 18305372

68. MAR06016
   formate [cytosol] + pyruvate [extracellular] -> formate [extracellular] + pyruvate [cytosol]
   Genes: SLC16A8 or SLC16A6 or SLC16A7 or SLC16A3 or SLC16A1 or SLC16A4 or SLC16A5
   Evidence: PMID 12739169 Closed in the default model.

69. MAR06023
   AKG [cytosol] + formate [extracellular] -> AKG [extracellular] + formate [cytosol]
   Genes: SLC16A8 or SLC16A6 or SLC16A7 or SLC16A3 or SLC16A1 or SLC16A4 or SLC16A5
   Evidence: PMID 12739169 Closed in the default model.

70. MAR05992
   AKG [extracellular] + 3 Na+ [extracellular] -> AKG [cytosol] + 3 Na+ [cytosol]
   Genes: SLC13A3
   Evidence: PMID 12739168, 12915942 Closed in the default model.

71. MAR06024
   AKG [cytosol] + propanoate [extracellular] -> AKG [extracellular] + propanoate [cytosol]
   Genes: SLC16A8 or SLC16A6 or SLC16A7 or SLC16A3 or SLC16A1 or SLC16A4 or SLC16A5
   Evidence: PMID 12739169 Closed in the default model.

72. MAR06029
   (R)-3-hydroxybutanoate [cytosol] + AKG [extracellular] -> (R)-3-hydroxybutanoate [extracellular] + AKG [cytosol]
   Genes: SLC16A8 or SLC16A6 or SLC16A7 or SLC16A3 or SLC16A1 or SLC16A4 or SLC16A5
   Evidence: PMID 12739169 Closed in the default model.

73. MAR06025
   acetoacetate [extracellular] + AKG [cytosol] -> acetoacetate [cytosol] + AKG [extracellular]
   Genes: SLC16A8 or SLC16A6 or SLC16A7 or SLC16A3 or SLC16A1 or SLC16A4 or SLC16A5
   Evidence: PMID 12739169 Closed in the default model.

74. MAR06005
   acetoacetate [cytosol] + retinoate [extracellular] -> acetoacetate [extracellular] + retinoate [cytosol]
   Genes: SLC16A8 or SLC16A6 or SLC16A7 or SLC16A3 or SLC16A1 or SLC16A4 or SLC16A5
   Evidence: PMID 12739169 Closed in the default model.

75. MAR06047
   (R)-3-hydroxybutanoate [cytosol] + acetoacetate [extracellular] -> (R)-3-hydroxybutanoate [extracellular] + acetoacetate [cytosol]
   Genes: SLC16A8 or SLC16A6 or SLC16A7 or SLC16A3 or SLC16A1 or SLC16A4 or SLC16A5
   Evidence: PMID 12739169 Closed in the default model.

76. MAR06046
   acetoacetate [cytosol] + butyrate [extracellular] -> acetoacetate [extracellular] + butyrate [cytosol]
   Genes: SLC16A8 or SLC16A6 or SLC16A7 or SLC16A3 or SLC16A1 or SLC16A4 or SLC16A5
   Evidence: PMID 12739169 Closed in the default model.

77. MAR06039
   butyrate [cytosol] + formate [extracellular] -> butyrate [extracellular] + formate [cytosol]
   Genes: SLC16A8 or SLC16A6 or SLC16A7 or SLC16A3 or SLC16A1 or SLC16A4 or SLC16A5
   Evidence: PMID 12739169 Closed in the default model.

78. MAR06012
   2-hydroxybutyrate [cytosol] + butyrate [extracellular] -> 2-hydroxybutyrate [extracellular] + butyrate [cytosol]
   Genes: SLC16A8 or SLC16A6 or SLC16A7 or SLC16A3 or SLC16A1 or SLC16A4 or SLC16A5
   Evidence: PMID 12739169 Closed in the default model.

79. MAR06043
   butyrate [cytosol] + propanoate [extracellular] -> butyrate [extracellular] + propanoate [cytosol]
   Genes: SLC16A8 or SLC16A6 or SLC16A7 or SLC16A3 or SLC16A1 or SLC16A4 or SLC16A5
   Evidence: PMID 12739169 Closed in the default model.

80. MAR06027
   AKG [cytosol] + butyrate [extracellular] -> AKG [extracellular] + butyrate [cytosol]
   Genes: SLC16A8 or SLC16A6 or SLC16A7 or SLC16A3 or SLC16A1 or SLC16A4 or SLC16A5
   Evidence: PMID 12739169 Closed in the default model.

81. MAR06030
   2-hydroxybutyrate [cytosol] + AKG [extracellular] -> 2-hydroxybutyrate [extracellular] + AKG [cytosol]
   Genes: SLC16A8 or SLC16A6 or SLC16A7 or SLC16A3 or SLC16A1 or SLC16A4 or SLC16A5
   Evidence: PMID 12739169 Closed in the default model.

82. MAR06026
   AKG [cytosol] + L-lactate [extracellular] -> AKG [extracellular] + L-lactate [cytosol]
   Genes: SLC16A8 or SLC16A6 or SLC16A7 or SLC16A3 or SLC16A1 or SLC16A4 or SLC16A5
   Evidence: PMID 12739169 Closed in the default model.

83. Folate Transport by Oat1 (MAR09883)
   AKG [cytosol] + folate [extracellular] + Na+ [extracellular] <-> AKG [extracellular] + folate [cytosol] + Na+ [cytosol]
   Genes: SLC22A6

84. Transport of 2-Oxoadipate by Alpha-Ketoglutarate Antiport (MAR09967), EC 3.1.1.4
   2-oxoadipate [cytosol] + AKG [extracellular] -> AKG [cytosol] + 2-oxoadipate [extracellular] Closed in the default model.

85. MAR06028
   AKG [cytosol] + retinoate [extracellular] -> AKG [extracellular] + retinoate [cytosol]
   Genes: SLC16A8 or SLC16A6 or SLC16A7 or SLC16A3 or SLC16A1 or SLC16A4 or SLC16A5
   Evidence: PMID 12739169 Closed in the default model.

86. Transport of Homovanillate by Oat3 (MAR11223)
   AKG [extracellular] + homovanillate [cytosol] -> AKG [cytosol] + homovanillate [extracellular]
   Genes: SLC22A8
   Evidence: PMID 11967025, 12679720, 21865262 Closed in the default model.

87. MAR09623
   AKG [cytosol] + dehydroepiandrosterone sulfate [extracellular] -> AKG [extracellular] + dehydroepiandrosterone sulfate [cytosol]
   Genes: SLC22A7 or SLC22A11 Closed in the default model.

88. Transport of 3-Hydroxy-Glutarate, Extracellular, Antiport (MAR11518)
   AKG [extracellular] + 3-Hydroxy-Glutarate [cytosol] -> AKG [cytosol] + 3-Hydroxy-Glutarate [extracellular]
   Genes: SLC22A8 Closed in the default model.

89. MAR09624
   AKG [cytosol] + estrone 3-sulfate [extracellular] -> AKG [extracellular] + estrone 3-sulfate [cytosol]
   Genes: SLC22A7 or SLC22A11 Closed in the default model.

90. Transport of 2-Hydroxy-Glutarate, Extracellular, Antiport (MAR11731)
   AKG [extracellular] + 2-Hydroxy-Glutarate [cytosol] -> AKG [cytosol] + 2-Hydroxy-Glutarate [extracellular]
   Genes: SLC22A8 Closed in the default model.

91. MAR04851
   AKG [cytosol] + succinate [mitochondria] -> AKG [mitochondria] + succinate [cytosol]
   Genes: SLC25A10
   Evidence: PMID 14598172, 17173541, 18406340, 10585886, 4424886, 4441366, 5099217, 8329439 Closed in the default model.

92. MAR06286
   AKG [mitochondria] + citrate [cytosol] + H+ [cytosol] -> AKG [cytosol] + citrate [mitochondria] + H+ [mitochondria]
   Genes: SLC25A1
   Evidence: PMID 14598172

93. MAR04852
   AKG [cytosol] + malate [mitochondria] -> AKG [mitochondria] + malate [cytosol]
   Genes: SLC25A11
   Evidence: PMID 14598172, 17173541, 18406340, 10585886, 4424886, 4441366, 5099217, 8329439 Closed in the default model.

94. MAR06289
   AKG [mitochondria] + H+ [cytosol] + isocitrate [cytosol] -> AKG [cytosol] + H+ [mitochondria] + isocitrate [mitochondria]
   Genes: SLC25A1
   Evidence: PMID 14598172

95. MAR06330
   AKG [cytosol] + Pi [mitochondria] -> AKG [mitochondria] + Pi [cytosol]
   Genes: SLC25A10
   Evidence: PMID 14598172, 10585886, 4424886, 4441366, 5099217, 8329439 Closed in the default model.

96. MAR06293
   AKG [mitochondria] + cis-aconitate [cytosol] + H+ [cytosol] -> AKG [cytosol] + cis-aconitate [mitochondria] + H+ [mitochondria]
   Genes: SLC25A1
   Evidence: PMID 14598172

97. MAR00713
   AKG [cytosol] + isocitrate [peroxisome] -> AKG [peroxisome] + isocitrate [cytosol]
   Genes: HIF1A
   Evidence: PMID 16919238, 14598172, 18406340, 8132483, 16919238, 17173541 Closed in the default model.

98. MAR04972
   citrate [cytosol] + isocitrate [mitochondria] <-> citrate [mitochondria] + isocitrate [cytosol]
   Genes: SLC25A1
   Evidence: PMID 14598172

99. MAR04964
   citrate [mitochondria] + H+ [mitochondria] + malate [cytosol] -> citrate [cytosol] + H+ [cytosol] + malate [mitochondria]
   Genes: SLC25A1
   Evidence: PMID 14598172, 18406340, 8132483, 16919238, 17173541

100. MAR04971
   citrate [mitochondria] + PEP [cytosol] <-> citrate [cytosol] + PEP [mitochondria]
   Genes: SLC25A1
   Evidence: PMID 14598172

101. MAR06276
   cis-aconitate [cytosol] + citrate [mitochondria] <-> cis-aconitate [mitochondria] + citrate [cytosol]
   Genes: SLC25A1
   Evidence: PMID 14598172

102. MAR06277
   cis-aconitate [cytosol] + isocitrate [mitochondria] <-> cis-aconitate [mitochondria] + isocitrate [cytosol]
   Genes: SLC25A1
   Evidence: PMID 14598172

103. MAR06298
   cis-aconitate [mitochondria] + PEP [cytosol] <-> cis-aconitate [cytosol] + PEP [mitochondria]
   Genes: SLC25A1
   Evidence: PMID 14598172

104. MAR06294
   cis-aconitate [cytosol] + H+ [cytosol] + succinate [mitochondria] -> cis-aconitate [mitochondria] + H+ [mitochondria] + succinate [cytosol]
   Genes: SLC25A1
   Evidence: PMID 14598172

105. Mitochondrial Carrier (Mc) Tcdb:2.A.29.7.2 (MAR02416)
   AKG [cytosol] + cis-aconitate [mitochondria] <-> AKG [mitochondria] + cis-aconitate [cytosol]
   Genes: SLC25A1
   Evidence: PMID 14598172, 16919238, 17173541, 18406340, 8132483

106. Mitochondrial Carrier (Mc) Tcdb:2.A.29.7.2 (MAR02303)
   AKG [cytosol] + isocitrate [mitochondria] <-> AKG [mitochondria] + isocitrate [cytosol]
   Genes: SLC25A1
   Evidence: PMID 14598172, 16919238, 17173541, 18406340, 8132483

107. Mitochondrial Carrier (Mc) Tcdb:2.A.29.7.2 (MAR02405)
   AKG [cytosol] + citrate [mitochondria] <-> AKG [mitochondria] + citrate [cytosol]
   Genes: SLC25A1
   Evidence: PMID 14598172, 16919238, 17173541, 18406340, 8132483

108. MAR06287
   citrate [cytosol] + H+ [cytosol] + succinate [mitochondria] -> citrate [mitochondria] + H+ [mitochondria] + succinate [cytosol]
   Genes: SLC25A1
   Evidence: PMID 14598172

109. MAR04957
   citrate [mitochondria] -> citrate [cytosol] Closed in the default model.

110. MAR06288
   citrate [cytosol] + H+ [cytosol] + oxalate [mitochondria] -> citrate [mitochondria] + H+ [mitochondria] + oxalate [cytosol]
   Genes: SLC25A1
   Evidence: PMID 14598172

111. Citrate Transport, Mitochondrial (MAR00125), EC 4.2.1.56
   citrate [cytosol] + malate [mitochondria] <-> citrate [mitochondria] + malate [cytosol]
   Genes: SLC25A1
   Evidence: PMID 14598172

112. Mitochondrial Carrier (Mc) Tcdb:2.A.29.7.2 (MAR02220)
   citrate [cytosol] + succinate [mitochondria] <-> citrate [mitochondria] + succinate [cytosol]
   Genes: SLC25A1
   Evidence: PMID 14598172, 16919238, 17173541, 18406340, 8132483

113. Mitochondrial Carrier (Mc) Tcdb:2.A.29.7.2 (MAR02406)
   citrate [mitochondria] + oxalate [cytosol] <-> citrate [cytosol] + oxalate [mitochondria]
   Genes: SLC25A1
   Evidence: PMID 14598172, 16919238, 17173541, 18406340, 8132483

114. MAR06292
   H+ [cytosol] + isocitrate [cytosol] + oxalate [mitochondria] -> H+ [mitochondria] + isocitrate [mitochondria] + oxalate [cytosol]
   Genes: SLC25A1
   Evidence: PMID 14598172

115. MAR06297
   isocitrate [mitochondria] + PEP [cytosol] <-> isocitrate [cytosol] + PEP [mitochondria]
   Genes: SLC25A1
   Evidence: PMID 14598172

116. MAR06290
   H+ [cytosol] + isocitrate [cytosol] + succinate [mitochondria] -> H+ [mitochondria] + isocitrate [mitochondria] + succinate [cytosol]
   Genes: SLC25A1
   Evidence: PMID 14598172

117. Mitochondrial Carrier (Mc) Tcdb:2.A.29.7.2 (MAR02216)
   isocitrate [mitochondria] + malate [cytosol] <-> isocitrate [cytosol] + malate [mitochondria]
   Genes: SLC25A1
   Evidence: PMID 14598172, 16919238, 17173541, 18406340, 8132483

118. MAR06291
   H+ [cytosol] + isocitrate [cytosol] + malate [mitochondria] -> H+ [mitochondria] + isocitrate [mitochondria] + malate [cytosol]
   Genes: SLC25A1
   Evidence: PMID 14598172

119. Mitochondrial Carrier (Mc) Tcdb:2.A.29.7.2 (MAR02413)
   isocitrate [mitochondria] + succinate [cytosol] <-> isocitrate [cytosol] + succinate [mitochondria]
   Genes: SLC25A1
   Evidence: PMID 14598172, 16919238, 17173541, 18406340, 8132483

120. MAR06986
   isocitrate [cytosol] <-> isocitrate [peroxisome]

121. Mitochondrial Carrier (Mc) Tcdb:2.A.29.7.2 (MAR02414)
   isocitrate [mitochondria] + oxalate [cytosol] <-> isocitrate [cytosol] + oxalate [mitochondria]
   Genes: SLC25A1
   Evidence: PMID 14598172, 16919238, 17173541, 18406340, 8132483

122. Transport of Isocitrate (MAR09831)
   isocitrate [extracellular] <-> isocitrate [cytosol]

123. MAR06296
   cis-aconitate [cytosol] + H+ [cytosol] + oxalate [mitochondria] -> cis-aconitate [mitochondria] + H+ [mitochondria] + oxalate [cytosol]
   Genes: SLC25A1
   Evidence: PMID 14598172

124. Mitochondrial Carrier (Mc) Tcdb:2.A.29.7.2 (MAR02418)
   cis-aconitate [mitochondria] + succinate [cytosol] <-> cis-aconitate [cytosol] + succinate [mitochondria]
   Genes: SLC25A1
   Evidence: PMID 14598172, 16919238, 17173541, 18406340, 8132483

125. MAR06295
   cis-aconitate [cytosol] + H+ [cytosol] + malate [mitochondria] -> cis-aconitate [mitochondria] + H+ [mitochondria] + malate [cytosol]
   Genes: SLC25A1
   Evidence: PMID 14598172

126. Mitochondrial Carrier (Mc) Tcdb:2.A.29.7.2 (MAR02420)
   cis-aconitate [mitochondria] + malate [cytosol] <-> cis-aconitate [cytosol] + malate [mitochondria]
   Genes: SLC25A1
   Evidence: PMID 14598172, 16919238, 17173541, 18406340, 8132483

127. Mitochondrial Carrier (Mc) Tcdb:2.A.29.7.2 (MAR02422)
   cis-aconitate [mitochondria] + oxalate [cytosol] <-> cis-aconitate [cytosol] + oxalate [mitochondria]
   Genes: SLC25A1
   Evidence: PMID 14598172, 16919238, 17173541, 18406340, 8132483

128. Transport of Cis-Aconitate, Extracellular (MAR09928)
   cis-aconitate [cytosol] + 3 Na+ [cytosol] -> 3 Na+ [extracellular] + cis-aconitate [extracellular] Closed in the default model.

129. MAR03949
   malate [mitochondria] + OAA [cytosol] -> malate [cytosol] + OAA [mitochondria] Closed in the default model.

130. MAR04865
   malate [cytosol] + Pi [mitochondria] -> malate [mitochondria] + Pi [cytosol]
   Genes: SLC25A10
   Evidence: PMID 14598172, 10585886, 4424886, 4441366, 5099217, 8329439 Closed in the default model.

131. MAR04855
   fumarate [cytosol] + malate [mitochondria] -> fumarate [mitochondria] + malate [cytosol]
   Genes: SLC25A11
   Evidence: PMID 14598172, 17173541, 18406340, 10585886, 4424886, 4441366, 5099217, 8329439 Closed in the default model.

132. MAR04854
   fumarate [cytosol] + succinate [mitochondria] <-> fumarate [mitochondria] + succinate [cytosol]
   Genes: SLC25A10
   Evidence: PMID 14598172, 17173541, 18406340, 10585886, 4424886, 4441366, 5099217, 8329439

133. MAR04862
   Pi [mitochondria] + succinate [cytosol] -> Pi [cytosol] + succinate [mitochondria]
   Genes: SLC25A10
   Evidence: PMID 14598172, 10585886, 4424886, 4441366, 5099217, 8329439 Closed in the default model.

134. MAR04863
   succinate [cytosol] + sulfate [mitochondria] -> succinate [mitochondria] + sulfate [cytosol]
   Genes: SLC25A10
   Evidence: PMID 14598172, 10585886, 4424886, 4441366, 5099217, 8329439 Closed in the default model.

135. MAR01913
   2 ATP [cytosol] + 2 H2O [cytosol] + sulfate [cytosol] -> 2 ADP [cytosol] + 2 H+ [cytosol] + 2 Pi [cytosol] + sulfate [extracellular]
   Evidence: PMID 15297262 Closed in the default model.

136. MAR01914
   HCO3- [cytosol] + sulfate [extracellular] -> HCO3- [extracellular] + sulfate [cytosol]
   Genes: SLC26A3 or SLC26A8 or SLC26A1 or SLC26A7 or SLC26A2 or SLC26A9 or SLC26A11
   Evidence: PMID 12759755 Closed in the default model.

137. MAR06068
   glutathionyl-leukotriene C4 [cytosol] + HCO3- [cytosol] + lithocholate [extracellular] <-> glutathionyl-leukotriene C4 [extracellular] + HCO3- [extracellular] + lithocholate [cytosol]
   Genes: SLCO1A2 and SLCO1B3
   Evidence: PMID 11076394, 11076396, 14579113

138. MAR06142
   20-hydroxy-arachidonate [cytosol] + glutathionyl-leukotriene C4 [extracellular] + HCO3- [extracellular] -> 20-hydroxy-arachidonate [extracellular] + glutathionyl-leukotriene C4 [cytosol] + HCO3- [cytosol]
   Genes: SLCO1B1
   Evidence: PMID 14579113, 11076396 Closed in the default model.

139. MAR01898
   glutathionyl-leukotriene C4 [cytosol] + HCO3- [cytosol] + noradrenaline [extracellular] -> glutathionyl-leukotriene C4 [extracellular] + HCO3- [extracellular] + noradrenaline [cytosol]
   Genes: SLC7A9 or SLCO1A2 or SLCO1B3
   Evidence: PMID 14579113 Closed in the default model.

140. MAR06184
   glutathionyl-leukotriene C4 [cytosol] + HCO3- [cytosol] + prostaglandin D2 [extracellular] <-> glutathionyl-leukotriene C4 [extracellular] + HCO3- [extracellular] + prostaglandin D2 [cytosol]
   Genes: SLCO1B1
   Evidence: PMID 14579113, 11076396

141. MAR06069
   HCO3- [cytosol] + lithocholate [extracellular] + S-glutathionyl-2-4-dinitrobenzene [cytosol] <-> HCO3- [extracellular] + lithocholate [cytosol] + S-glutathionyl-2-4-dinitrobenzene [extracellular]
   Genes: SLCO1A2 and SLCO1B3
   Evidence: PMID 11076394, 11076396, 14579113

142. MAR06072
   HCO3- [cytosol] + S-glutathionyl-2-4-dinitrobenzene [cytosol] + taurolithocholate [extracellular] <-> HCO3- [extracellular] + S-glutathionyl-2-4-dinitrobenzene [extracellular] + taurolithocholate [cytosol]
   Genes: SLCO1A2 and SLCO1B3
   Evidence: PMID 11076394, 11076396, 14579113

143. MAR06087
   HCO3- [cytosol] + S-glutathionyl-2-4-dinitrobenzene [cytosol] + sulfoglycolithocholate [extracellular] <-> HCO3- [extracellular] + S-glutathionyl-2-4-dinitrobenzene [extracellular] + sulfoglycolithocholate [cytosol]
   Genes: SLCO1A2 and SLCO1B3
   Evidence: PMID 11076394, 11076396, 14579113

144. MAR06109
   bilirubin [extracellular] + HCO3- [cytosol] + S-glutathionyl-2-4-dinitrobenzene [cytosol] <-> bilirubin [cytosol] + HCO3- [extracellular] + S-glutathionyl-2-4-dinitrobenzene [extracellular]
   Genes: SLCO1A2 and SLCO1B3
   Evidence: PMID 14579113, 11076396

145. MAR04765
   bilirubin [cytosol] <-> bilirubin [endoplasmic reticulum]
   Evidence: PMID 12883891, 12856180, 11023036, 1554704, 18021224, 4553030, 793184, 8725559, 8781017, 12739169

146. MAR05004
   bilirubin [cytosol] + Na+ [cytosol] -> bilirubin [endoplasmic reticulum] + Na+ [endoplasmic reticulum]
   Genes: CP
   Evidence: PMID 11023036, 1554704, 18021224, 4553030, 8725559 Closed in the default model.

147. MAR06121
   HCO3- [cytosol] + prostaglandin E2 [extracellular] + S-glutathionyl-2-4-dinitrobenzene [cytosol] <-> HCO3- [extracellular] + prostaglandin E2 [cytosol] + S-glutathionyl-2-4-dinitrobenzene [extracellular]
   Genes: SLCO1A2 and SLCO1B3
   Evidence: PMID 14579113, 11076396

148. MAR06143
   20-hydroxy-arachidonate [cytosol] + HCO3- [extracellular] + S-glutathionyl-2-4-dinitrobenzene [extracellular] -> 20-hydroxy-arachidonate [extracellular] + HCO3- [cytosol] + S-glutathionyl-2-4-dinitrobenzene [cytosol]
   Genes: SLCO1B1
   Evidence: PMID 14579113, 11076396 Closed in the default model.

149. MAR01878
   HCO3- [cytosol] + taurocholate [extracellular] -> HCO3- [extracellular] + taurocholate [cytosol]
   Genes: SLCO1A2 or SLCO4A1 or SLCO1B3 or SLCO1B1 Closed in the default model.

150. MAR06144
   20-hydroxy-arachidonate [cytosol] + HCO3- [extracellular] + S-glutathionyl-ethacrynic acid [extracellular] -> 20-hydroxy-arachidonate [extracellular] + HCO3- [cytosol] + S-glutathionyl-ethacrynic acid [cytosol]
   Genes: SLCO1B1
   Evidence: PMID 14579113, 11076396 Closed in the default model.

151. MAR01899
   HCO3- [cytosol] + noradrenaline [extracellular] + S-glutathionyl-2-4-dinitrobenzene [cytosol] -> HCO3- [extracellular] + noradrenaline [cytosol] + S-glutathionyl-2-4-dinitrobenzene [extracellular]
   Genes: SLC7A9 or SLCO1A2 or SLCO1B3
   Evidence: PMID 14579113 Closed in the default model.

152. MAR06200
   HCO3- [cytosol] + prostaglandin F2alpha [extracellular] + S-glutathionyl-2-4-dinitrobenzene [cytosol] <-> HCO3- [extracellular] + prostaglandin F2alpha [cytosol] + S-glutathionyl-2-4-dinitrobenzene [extracellular]
   Genes: SLCO1B1
   Evidence: PMID 14579113, 11076396

153. MAR06223
   GSH [cytosol] + HCO3- [cytosol] + leukotriene F4 [extracellular] <-> GSH [extracellular] + HCO3- [extracellular] + leukotriene F4 [cytosol]
   Genes: SLCO2A1
   Evidence: PMID 11076394, 11076396, 14579113

154. Bicarbonate Transport (HCl/ (Hcl/NaHCO3 Exchange) (MAR01525)
   chloride [cytosol] + H+ [cytosol] + HCO3- [extracellular] + Na+ [extracellular] <-> chloride [extracellular] + H+ [extracellular] + HCO3- [cytosol] + Na+ [cytosol]
   Genes: SLC4A8 or SLC4A10
   Evidence: PMID 14722772

155. MAR04956
   2 chloride [extracellular] + K+ [extracellular] + Na+ [extracellular] -> 2 chloride [cytosol] + K+ [cytosol] + Na+ [cytosol]
   Genes: SLC12A2 or SLC12A1
   Evidence: PMID 12739168, 8640224

156. MAR05990
   chloride [cytosol] + K+ [cytosol] -> chloride [extracellular] + K+ [extracellular]
   Genes: SLC12A7 or SLC12A4 or SLC12A5 or SLC12A6
   Evidence: PMID 12739168, 8663127 Closed in the default model.

157. MAR05454
   chloride [extracellular] + 2 Na+ [extracellular] + taurine [extracellular] -> chloride [cytosol] + 2 Na+ [cytosol] + taurine [cytosol]
   Genes: SLC6A6
   Evidence: PMID 12719981 Closed in the default model.

158. Betaine Transport by Bgt (MAR09873)
   betaine [extracellular] + chloride [extracellular] + Na+ [extracellular] <-> betaine [cytosol] + chloride [cytosol] + Na+ [cytosol]
   Genes: SLC6A12

159. MAR08890
   betaine [cytosol] -> betaine [mitochondria] Closed in the default model.

160. 2-Methylbutyrylglycine Transport, Extracellular (MAR11450)
   chloride [cytosol] + 3 Na+ [cytosol] + 2-methylbutyrylglycine [cytosol] -> chloride [extracellular] + 3 Na+ [extracellular] + 2-methylbutyrylglycine [extracellular]
   Genes: SLC6A5
   Evidence: PMID 16899062, 2345678, 15817498, 12719981 Closed in the default model.

161. MAR05455
   chloride [extracellular] + glycine [extracellular] + 2 Na+ [extracellular] -> chloride [cytosol] + glycine [cytosol] + 2 Na+ [cytosol]
   Genes: SLC6A9 or SLC6A14
   Evidence: PMID 12719981 Closed in the default model.

162. 3-Methyl-Crotonyl-Glycine Transport, Extracellular (MAR11453)
   chloride [cytosol] + 3 Na+ [cytosol] + 3-methylcrotonoylglycine [cytosol] -> chloride [extracellular] + 3 Na+ [extracellular] + 3-methylcrotonoylglycine [extracellular]
   Genes: SLC6A5
   Evidence: PMID 20649585, 12719981 Closed in the default model.